Path2Models BMID000000141215: Toluene degradation
Organism: Acetobacter pasteurianus IFO 3283-26
3 reactions and 2 genes.
The model assigns no subsystems; reactions are grouped by the KEGG pathway of their KEGG reaction, so a group may be only a fragment of its pathway. Arrows are two-way because the pipeline did not curate directions.

reaction | equation | compartment | EC | gene rule | PMID
dienelactone hydrolase | H2O + 3-Chloro-2-methyldienelactone ⇌ H(+) + 3-chloro-2-methyl-maleylacetate | intracellular | 3.1.1.45 | APA26_17850 | -
dienelactone hydrolase | H2O + 2-chloro-5-methyl-dienelactone ⇌ H(+) + 2-chloro-5-methyl-maleylacetate | intracellular | 3.1.1.-, 3.1.1.45 | APA26_17850 | -
Toluene,NADPH:oxogen oxidoreductase (3-hydroxylating) | H2O + 3-phenylphenol + NADP(+) ⇌ H(+) + dioxygen + NADPH + toluene | intracellular | 1.14.13.- | APA26_26230 | -

Genes: APA26_17850, APA26_26230